One subsystem of KBase model GCF_000270245.1, a genome-scale metabolic model of Microlunatus phosphovorus NM-1: 3 reactions and 1 gene.
The model file names no subsystems; reactions are grouped by the subsystem or pathway that their identifiers have in BiGG, VMH, KEGG or MetaCyc, so a group may be only a fragment of its pathway.

- 2 Geranylgeranyl diphosphate -> PPi + H+ + Prephytoene diphosphate in the cytosol. Geranylgeranyl-diphosphate:geranylgeranyl-diphosphate geranylgeranyltransferase (EC 2.5.1.32, 2.5.1.99), encoded by MLP_RS08640.
- Prephytoene diphosphate -> PPi + H+ + 15-cis-Phytoene in the cytosol. prephytoene diphosphate:geranylgeranyl-diphosphate geranylgeranyltransferase (EC 2.5.1.32), encoded by MLP_RS08640.
- Prephytoene diphosphate -> PPi + H+ + Phytoene in the cytosol. prephytoene diphosphate:geranylgeranyl-diphosphate geranylgeranyltransferase (EC 2.5.1.32), encoded by MLP_RS08640.

Subsystem: Carotenoid biosynthesis